Glutathione metabolism in Acinetobacter pittii ANC 4052
Subsystem of AGORA 1.03 Acinetobacter pittii ANC 4052, a genome-scale metabolic model of Acinetobacter pittii ANC 4052. It holds 7 reactions and 11 genes.

reaction | equation | compartment | EC | gene rule | PMID
5GLUP5T1: (5-Glutamyl)-peptide:amino-acid 5-glutamyltransferase | L-3-Cyanoalanine + L-glutamate(1-) + H+ ⇌ gamma-Glutamyl-beta-cyanoalanine + H2O | cytosol | - | g.31207.CDS.1436 | -
5GLUP5T2: (5-Glutamyl)-peptide:amino-acid 5-glutamyltransferase | L-3-Cyanoalanine + L-glutamate(1-) + 2 H+ → gamma-Glutamyl-3-aminopropiononitrile + CO2 + H2O | cytosol | - | g.31207.CDS.1436 | -
AMPTASECG: Alanyl Aminopeptidase (Cys-Gly) | L-cysteinylglycine + H2O → L-cysteine + Glycine | cytosol | 3.4.11.1, 3.4.11.2, 3.4.11.23 | (g.31207.CDS.2545 or g.31207.CDS.3172) or g.31207.CDS.1203 or (g.31207.CDS.3423 or g.31207.CDS.3549) or g.31207.CDS.3399 | -
GLUCYS: Gamma-Glutamylcysteine Synthetase | ATP + L-cysteine + L-glutamate(1-) → ADP + gamma-L-Glutamyl-L-cysteine + H+ + phosphate | cytosol | 6.3.2.2 | g.31207.CDS.529 | -
GTHS: Glutathione Synthetase | ATP + gamma-L-Glutamyl-L-cysteine + Glycine → ADP + Reduced glutathione + H+ + phosphate | cytosol | 6.3.2.3 | g.31207.CDS.752 | -
GTHP: Glutathione Peroxidase | 2 Reduced glutathione + Hydrogen peroxide → Oxidized glutathione + 2 H2O | cytosol | - | (g.31207.CDS.1034 or g.31207.CDS.2782) or (g.31207.CDS.2782 or g.31207.CDS.1034) | -
GGTA: Gamma-glutamyltransferase | L-cysteinylglycine + L-glutamate(1-) → Reduced glutathione + H2O | cytosol | - | g.31207.CDS.1436 | -

Genes: g.31207.CDS.1436, g.31207.CDS.2545, g.31207.CDS.3172, g.31207.CDS.1203, g.31207.CDS.3423, g.31207.CDS.3549, g.31207.CDS.3399, g.31207.CDS.529, g.31207.CDS.1034, g.31207.CDS.2782, g.31207.CDS.752